Cell Envelope Biosynthesis in an organism or community that the file does not name
Subsystem of SRR9220358.asm1 (Gibbons-Lab/2021_microbiome_course_data), a genome-scale metabolic model of an organism or community that the file does not name. It holds 53 reactions and 40 genes.
The model file names no subsystems; reactions are grouped by the subsystem or pathway that their identifiers have in BiGG, VMH, KEGG or MetaCyc, so a group may be only a fragment of its pathway.

- (R)-3-Hydroxyoctanoyl-[acyl-carrier protein] -> H2O + Trans-Oct-2-enoyl-[acyl-carrier protein] in the cytosol. 3-hydroxyacyl-[acyl-carrier-protein] dehydratase (n-C8:0) (EC 2.3.1.-, 2.3.1.85, 2.3.1.86, 4.2.1.58, 4.2.1.59, 4.2.1.61), encoded by k141_119_73 or k141_76_597.
- H+ + Nicotinamide adenine dinucleotide - reduced + Trans-Oct-2-enoyl-[acyl-carrier protein] -> Nicotinamide adenine dinucleotide + Octanoyl-ACP (n-C8:0ACP) in the cytosol. Enoyl-[acyl-carrier-protein] reductase (NADH) (n-C8:0) (EC 2.3.1.-), encoded by k141_76_129.
- H2O + Octanoyl-ACP (n-C8:0ACP) -> Acyl carrier protein + H+ + Octanoate (n-C8:0) in the cytosol. Fatty-acyl-ACP hydrolase (EC 3.1.2.21), encoded by k141_69_99.
- Acyl carrier protein + ATP + Tetradecenoate (n-C14:1) -> AMP + Diphosphate + Cis-tetradec-7-enoyl-[acyl-carrier protein] (n-C14:1) in the cytosol. Acyl-[acyl-carrier-protein] synthetase  (n-C14:1) (EC 6.2.1.20), encoded by k141_68_113 or (k141_68_113 and k141_76_476).
- H2O + Cis-tetradec-7-enoyl-[acyl-carrier protein] (n-C14:1) -> Acyl carrier protein + H+ + Tetradecenoate (n-C14:1) in the cytosol. Fatty-acyl-ACP hydrolase (EC 3.1.2.14), encoded by k141_131_11 or k141_69_99.
- Acyl carrier protein + ATP + Hexadecenoate (n-C16:1) -> AMP + Cis-hexadec-9-enoyl-[acyl-carrier protein] (n-C16:1) + Diphosphate in the cytosol. Acyl-[acyl-carrier-protein] synthetase  (n-C16:1), encoded by k141_68_113 or (k141_68_113 and k141_76_476).
- H2O + Cis-hexadec-9-enoyl-[acyl-carrier protein] (n-C16:1) -> Acyl carrier protein + H+ + Hexadecenoate (n-C16:1) in the cytosol. Fatty-acyl-ACP hydrolase (EC 3.1.2.14), encoded by k141_131_11 or k141_69_99.
- Acyl carrier protein + ATP + Dodecanoate (n-C12:0) -> AMP + Dodecanoyl-ACP (n-C12:0ACP) + Diphosphate in the cytosol. Acyl-[acyl-carrier-protein] synthetase  (n-C12:0) (EC 6.2.1.), encoded by k141_68_113 or (k141_68_113 and k141_76_476).
- Dodecanoyl-ACP (n-C12:0ACP) + H2O -> Acyl carrier protein + Dodecanoate (n-C12:0) + H+ in the cytosol. Fatty-acyl-ACP hydrolase (EC 3.1.2.21), encoded by k141_131_11 or k141_69_99.
- Acyl carrier protein + ATP + Octanoate (n-C8:0) -> AMP + Octanoyl-ACP (n-C8:0ACP) + Diphosphate in the cytosol. Acyl-[acyl-carrier-protein] synthetase  (n-C8:0) (EC 6.2.1.), encoded by k141_68_113 or (k141_68_113 and k141_76_476).
- H+ + Nicotinamide adenine dinucleotide phosphate - reduced + Trans-Oct-2-enoyl-[acyl-carrier protein] -> Nicotinamide adenine dinucleotide phosphate + Octanoyl-ACP (n-C8:0ACP) in the cytosol. Enoyl-[acyl-carrier-protein] reductase (NADPH) (n-C8:0) (EC 2.3.1.86), encoded by k141_76_129.
- 2 D-Alanine + ATP <-> ADP + D-Alanyl-D-alanine + H+ + Phosphate in the cytosol. D-alanine-D-alanine ligase (reversible) (EC 6.3.2.4), encoded by k141_62_21 or k141_69_121.
- D-Alanyl-D-alanine + ATP + UDP-N-acetylmuramoyl-L-alanyl-D-gamma-glutamyl-meso-2,6-diaminopimelate -> ADP + H+ + Phosphate + UDP-N-acetylmuramoyl-L-alanyl-D-glutamyl-meso-2,6-diaminopimeloyl-D-alanyl-D-alanine in the cytosol. UDP-N-acetylmuramoyl-L-alanyl-D-glutamyl-meso-2,6-diaminopimeloyl-D-alanyl-D-alanine synthetase (EC 6.3.2.10), encoded by k141_62_27.
- Undecaprenyl phosphate + UDP-N-acetylmuramoyl-L-alanyl-D-glutamyl-meso-2,6-diaminopimeloyl-D-alanyl-D-alanine -> Undecaprenyl-diphospho-N-acetylmuramoyl-L-alanyl-D-glutamyl-meso-2,6-diaminopimeloyl-D-alanyl-D-alanine + UMP in the cytosol. Phospho-N-acetylmuramoyl-pentapeptide-transferase (meso-2,6-diaminopimelate) (EC 2.7.8.13), encoded by k141_62_26.
- UDP-N-acetyl-D-glucosamine + Undecaprenyl-diphospho-N-acetylmuramoyl-L-alanyl-D-glutamyl-meso-2,6-diaminopimeloyl-D-alanyl-D-alanine -> H+ + Undecaprenyl-diphospho-N-acetylmuramoyl-(N-acetylglucosamine)-L-ala-D-glu-meso-2,6-diaminopimeloyl-D-ala-D-ala + UDP in the cytosol. UDP-N-acetylglucosamine-N-acetylmuramyl-(pentapeptide)pyrophosphoryl-undecaprenol N-acetylglucosamine transferase (EC 2.4.1.227), encoded by k141_62_23.
- Ethanolamine -> Acetaldehyde + Ammonium in the cytosol. Ethanolamine ammonia-lyase (EC 4.3.1.7), encoded by k141_53_190 or (k141_53_189 and k141_53_190).
- ATP [cytosol] + Coenzyme A [cytosol] + Decanoate (n-C10:0) [periplasm] + H+ [periplasm] -> AMP [cytosol] + Decanoyl-CoA (n-C10:0CoA) [cytosol] + H+ [cytosol] + Diphosphate [cytosol]. Fatty-acid-CoA ligase (decanoate transport via vectoral Co-A coupling), encoded by k141_53_29 or k141_79_160 or k141_79_300.
- Decanoyl-CoA (n-C10:0CoA) + H2O -> Coenzyme A + Decanoate (n-C10:0) + H+ in the cytosol. Fatty-acid-CoA thioesterase (decanoate) (EC 3.1.2.2), encoded by k141_69_51.
- ATP [cytosol] + Coenzyme A [cytosol] + Dodecanoate (n-C12:0) [periplasm] + H+ [periplasm] -> AMP [cytosol] + Dodecanoyl-CoA (n-C12:0CoA) [cytosol] + H+ [cytosol] + Diphosphate [cytosol]. Fatty-acid-CoA ligase (dodecanoate transport via vectoral Co-A coupling), encoded by k141_53_29 or k141_79_160 or k141_79_300.
- Dodecanoyl-CoA (n-C12:0CoA) + H2O -> Coenzyme A + Dodecanoate (n-C12:0) + H+ in the cytosol. Fatty-acid-CoA thioesterase (dodecanoate) (EC 3.1.2.2), encoded by k141_69_51.
- ATP [cytosol] + Coenzyme A [cytosol] + H+ [periplasm] + Tetradecanoate (n-C14:0) [periplasm] -> AMP [cytosol] + H+ [cytosol] + Diphosphate [cytosol] + Tetradecanoyl-CoA (n-C14:0CoA) [cytosol]. Fatty-acid-CoA ligase (tetradecanoate transport via vectoral Co-A coupling), encoded by k141_53_29 or k141_79_160 or k141_79_300.
- H2O + Tetradecanoyl-CoA (n-C14:0CoA) -> Coenzyme A + H+ + Tetradecanoate (n-C14:0) in the cytosol. Fatty-acid-CoA thioesterase (tetradecanoate) (EC 3.1.2.2), encoded by k141_69_51.
- ATP [cytosol] + Coenzyme A [cytosol] + H+ [periplasm] + Tetradecenoate (n-C14:1) [periplasm] -> AMP [cytosol] + H+ [cytosol] + Diphosphate [cytosol] + Tetradecenoyl-CoA (n-C14:1CoA) [cytosol]. Fatty-acid-CoA ligase (tetradecenoate transport via vectoral Co-A coupling), encoded by k141_53_29 or k141_79_160 or k141_79_300.
- H2O + Tetradecenoyl-CoA (n-C14:1CoA) -> Coenzyme A + H+ + Tetradecenoate (n-C14:1) in the cytosol. Fatty-acid-CoA thioesterase (tetradecenoate), encoded by k141_69_51.
- ATP [cytosol] + Coenzyme A [cytosol] + H+ [periplasm] + Hexadecanoate (n-C16:0) [periplasm] -> AMP [cytosol] + H+ [cytosol] + Palmitoyl-CoA (n-C16:0CoA) [cytosol] + Diphosphate [cytosol]. Fatty-acid-CoA ligase (hexadecanoate transport via vectoral Co-A coupling), encoded by k141_53_29 or k141_79_160 or k141_79_300.
- H2O + Palmitoyl-CoA (n-C16:0CoA) -> Coenzyme A + H+ + Hexadecanoate (n-C16:0) in the cytosol. Fatty-acid-CoA thioesterase (hexadecanoate) (EC 3.1.2.2, 3.1.2.22), encoded by k141_69_51.
- ATP [cytosol] + Coenzyme A [cytosol] + H+ [periplasm] + Hexadecenoate (n-C16:1) [periplasm] -> AMP [cytosol] + H+ [cytosol] + Hexadecenoyl-CoA (n-C16:1CoA) [cytosol] + Diphosphate [cytosol]. Fatty-acid-CoA ligase (hexadecenoate transport via vectoral Co-A coupling), encoded by k141_53_29 or k141_79_160 or k141_79_300.
- H2O + Hexadecenoyl-CoA (n-C16:1CoA) -> Coenzyme A + H+ + Hexadecenoate (n-C16:1) in the cytosol. Fatty-acid-CoA thioesterase (hexadecenoate), encoded by k141_69_51.
- ATP [cytosol] + Coenzyme A [cytosol] + H+ [periplasm] + Octadecanoate (n-C18:0) [periplasm] -> AMP [cytosol] + H+ [cytosol] + Diphosphate [cytosol] + Stearoyl-CoA (n-C18:0CoA) [cytosol]. Fatty-acid-CoA ligase (octadecanoate transport via vectoral Co-A coupling), encoded by k141_53_29 or k141_79_160 or k141_79_300.
- H2O + Stearoyl-CoA (n-C18:0CoA) -> Coenzyme A + H+ + Octadecanoate (n-C18:0) in the cytosol. Fatty-acid-CoA thioesterase (octadecanoate) (EC 3.1.2.2), encoded by k141_69_51.
- ATP [cytosol] + Coenzyme A [cytosol] + H+ [periplasm] + Octadecenoate (n-C18:1) [periplasm] -> AMP [cytosol] + H+ [cytosol] + Octadecenoyl-CoA (n-C18:1CoA) [cytosol] + Diphosphate [cytosol]. Fatty-acid-CoA ligase (octadecenoate transport via vectoral Co-A coupling), encoded by k141_53_29 or k141_79_160 or k141_79_300.
- H2O + Octadecenoyl-CoA (n-C18:1CoA) -> Coenzyme A + H+ + Octadecenoate (n-C18:1) in the cytosol. Fatty-acid-CoA thioesterase (octadecenoate), encoded by k141_69_51.
- ATP [cytosol] + Coenzyme A [cytosol] + H+ [periplasm] + Hexanoate (n-C6:0) [periplasm] -> AMP [cytosol] + H+ [cytosol] + Hexanoyl-CoA (n-C6:0CoA) [cytosol] + Diphosphate [cytosol]. Fatty-acid-CoA ligase (hexanoate transport via vectoral Co-A coupling), encoded by k141_53_29 or k141_79_160 or k141_79_300.
- H2O + Hexanoyl-CoA (n-C6:0CoA) -> Coenzyme A + H+ + Hexanoate (n-C6:0) in the cytosol. Fatty-acid-CoA thioesterase (hexanoate), encoded by k141_69_51.
- ATP [cytosol] + Coenzyme A [cytosol] + H+ [periplasm] + Octanoate (n-C8:0) [periplasm] -> AMP [cytosol] + H+ [cytosol] + Octanoyl-CoA (n-C8:0CoA) [cytosol] + Diphosphate [cytosol]. Fatty-acid-CoA ligase (octanoate transport via vectoral Co-A coupling), encoded by k141_53_29 or k141_79_160 or k141_79_300.
- H2O + Octanoyl-CoA (n-C8:0CoA) -> Coenzyme A + H+ + Octanoate (n-C8:0) in the cytosol. Fatty-acid-CoA thioesterase (octanoate), encoded by k141_69_51.
- Acetyl-CoA + D-Glucosamine 1-phosphate -> N-Acetyl-D-glucosamine 1-phosphate + Coenzyme A + H+ in the cytosol. Glucosamine-1-phosphate N-acetyltransferase (EC 2.3.1.157, 2.3.1.4), encoded by k141_28_195.
- N-Acetyl-D-glucosamine 1-phosphate + H+ + UTP -> Diphosphate + UDP-N-acetyl-D-glucosamine in the cytosol. UDP-N-acetylglucosamine diphosphorylase (EC 2.7.7.23), encoded by k141_28_195.
- Phosphoenolpyruvate + UDP-N-acetyl-D-glucosamine -> Phosphate + UDP-N-acetyl-3-O-(1-carboxyvinyl)-D-glucosamine in the cytosol. UDP-N-acetylglucosamine 1-carboxyvinyltransferase (EC 2.5.1.7), encoded by k141_94_187.
- H+ + Nicotinamide adenine dinucleotide phosphate - reduced + UDP-N-acetyl-3-O-(1-carboxyvinyl)-D-glucosamine -> Nicotinamide adenine dinucleotide phosphate + UDP-N-acetylmuramate in the cytosol. UDP-N-acetylenolpyruvoylglucosamine reductase (EC 1.3.1.98), encoded by k141_116_4 or k141_65_40.
- L-Alanine + ATP + UDP-N-acetylmuramate -> ADP + H+ + Phosphate + UDP-N-acetylmuramoyl-L-alanine in the cytosol. UDP-N-acetylmuramoyl-L-alanine synthetase (EC 6.3.2.8), encoded by k141_117_19 or k141_62_22.
- ATP + D-Glutamate + UDP-N-acetylmuramoyl-L-alanine -> ADP + H+ + Phosphate + UDP-N-acetylmuramoyl-L-alanyl-D-glutamate in the cytosol. UDP-N-acetylmuramoyl-L-alanyl-D-glutamate synthetase (EC 6.3.2.9), encoded by k141_62_25.
- Meso-2,6-Diaminoheptanedioate + ATP + UDP-N-acetylmuramoyl-L-alanyl-D-glutamate -> ADP + H+ + Phosphate + UDP-N-acetylmuramoyl-L-alanyl-D-gamma-glutamyl-meso-2,6-diaminopimelate in the cytosol. UDP-N-acetylmuramoyl-L-alanyl-D-glutamyl-meso-2,6-diaminopimelate synthetase (EC 6.3.2.13), encoded by k141_62_28.
- D-Glucose 1-phosphate + H+ + UTP -> Diphosphate + UDPglucose in the cytosol. UTP-glucose-1-phosphate uridylyltransferase (irreversible) (EC 2.7.7.64, 2.7.7.9), encoded by k141_64_187 or k141_76_257 or (k141_64_184 and k141_76_257).
- D-Fructose 6-phosphate + L-Glutamine -> D-Glucosamine 6-phosphate + L-Glutamate in the cytosol. Glutamine-fructose-6-phosphate transaminase (EC 2.6.1.16), encoded by k141_28_194.
- D-Glucosamine 1-phosphate <-> D-Glucosamine 6-phosphate in the cytosol. Phosphoglucosamine mutase (EC 5.4.2.10), encoded by k141_94_174.
- D-Glutamate <-> L-Glutamate in the cytosol. Glutamate racemase (EC 5.1.1.3), encoded by k141_52_116.
- H2O + 1D-myo-Inositol 1-phosphate -> Myo-Inositol + Phosphate in the cytosol. Myo-inositol 1-phosphatase (EC 3.1.3.25), encoded by k141_117_33 or k141_53_267.
- H2O + Undecaprenyl diphosphate -> H+ + Phosphate + Undecaprenyl phosphate in the cytosol. Undecaprenyl-diphosphatase, encoded by k141_76_140 or k141_76_764 or k141_94_68.
- H2O + Undecaprenyl diphosphate -> H+ + Phosphate + Undecaprenyl phosphate in the extracellular space. Undecaprenyl-diphosphatase (periplasm), encoded by k141_94_68.
- GDP-D-mannose + H2O -> GDP + H+ + D-Mannose in the cytosol. GDP-mannose mannosyl hydrolase, encoded by k141_64_175.
- GDP-D-mannose + H2O -> GMP + 2 H+ + D-Mannose 1-phosphate in the cytosol. GDP-mannose phyrophosphatase (EC 3.6.1.-, 3.6.1.21), encoded by k141_53_207.
- GDP + H+ + D-Mannose 1-phosphate -> GDP-D-mannose + Phosphate in the cytosol. Mannose-1-phosphate guanylyltransferase (GDP) (EC 2.7.7.22), encoded by k141_64_177 or k141_64_187.